Lysine biosynthesis in [Eubacterium] yurii
Subsystem of 39498.0 (lanl/friendlyNets), a genome-scale metabolic model of [Eubacterium] yurii. It holds 9 reactions and 7 genes.
The model file names no subsystems; reactions are grouped by the subsystem or pathway that their identifiers have in BiGG, VMH, KEGG or MetaCyc, so a group may be only a fragment of its pathway.

1. UDP-N-acetylmuramoyl-L-alanyl-D-glutamate:(L)-meso-2,6-diaminoheptanedioate gamma-ligase (ADP-forming) (rxn02011_c0), EC 6.3.2.13
   meso-2,6-Diaminopimelate + UDP-N-acetylmuramoyl-L-alanyl-D-glutamate + ATP => ADP + Phosphate + H+ + UDP-N-acetylmuramoyl-L-alanyl-D-gamma-glutamyl-meso-2-6-diaminopimelate  (cytosol)
   Genes: SKC47956.1

2. UDP-N-acetylmuramoyl-L-alanyl-D-glutamyl-meso-2,6-diaminoheptanedioate:D-alanyl-D-alanine ligase(ADP-forming) (rxn03164_c0), EC 6.3.2.10, 6.3.2.15
   ATP + Ala-Ala + UDP-N-acetylmuramoyl-L-alanyl-D-gamma-glutamyl-meso-2-6-diaminopimelate => ADP + Phosphate + H+ + UDP-N-acetylmuramoyl-L-alanyl-D-glutamyl-6-carboxy-L-lysyl-D-alanyl- D-alanine  (cytosol)
   Genes: SKC64727.1

3. meso-2,6-diaminoheptanedioate:NADP+ oxidoreductase (deaminating) (rxn01991_c0), EC 1.4.1.16
   H2O + NADP + meso-2,6-Diaminopimelate <=> L-2-Amino-6-oxopimelate + NADPH + NH3 + H+  (cytosol)
   Genes: SKC37665.1

4. rxn03012 (rxn03012_c0), EC 3.5.99.-
   L-2-Amino-6-oxopimelate => H2O + H+ + tetrahydrodipicolinate  (cytosol)

5. 2,3,4,5-Tetrahydrodipicolinate:NADP+ oxidoreductase (rxn02929_c0), EC 1.3.1.26
   tetrahydrodipicolinate + NADP <=> NADPH + H+ + Dihydrodipicolinate  (cytosol)
   Genes: SKC39462.1

6. 2,3,4,5-tetrahydrodipicolinate:NADP+ 4-oxidoreductase (rxn39452_c0)
   H2O + NADP + tetrahydrodipicolinate <=> NADPH + H+ + (2S,4S)-4-Hydroxy-2,3,4,5-tetrahydrodipicolinate  (cytosol)
   Genes: SKC39462.1

7. L-aspartate-4-semialdehyde hydro-lyase [adding pyruvate and cyclizing; (2S,4S)-4-hydroxy-2,3,4,5-tetrahydrodipicolinate-forming] (rxn40037_c0), EC 4.3.3.7
   Pyruvate + L-Aspartate4-semialdehyde <=> (2S,4S)-4-Hydroxy-2,3,4,5-tetrahydrodipicolinate + H2O + H+  (cytosol)
   Genes: SKC39454.1

8. 2,3,4,5-tetrahydrodipicolinate:NAD+ 4-oxidoreductase (rxn39451_c0), EC 1.17.1.8
   H2O + NAD + tetrahydrodipicolinate <=> NADH + H+ + (2S,4S)-4-Hydroxy-2,3,4,5-tetrahydrodipicolinate  (cytosol)
   Genes: SKC39462.1

9. meso-2,6-diaminoheptanedioate carboxy-lyase (L-lysine-forming) (rxn00313_c0), EC 4.1.1.20
   H+ + meso-2,6-Diaminopimelate => CO2 + L-Lysine  (cytosol)
   Genes: SKC62583.1 or SKC44219.1

Genes: SKC47956.1, SKC37665.1, SKC62583.1, SKC44219.1, SKC64727.1, SKC39462.1, SKC39454.1